Cardiolipin Biosynthesis CL(18:1(9Z)/18:1(9Z)/20:4(5Z,8Z,11Z,14Z)/18:1(11Z)) (SMP0094530, PW095551)

Organism: Rattus norvegicus
Category: Metabolic

Description:
Cardiolipin (CL) is an important component of the inner mitochondrial membrane where it constitutes about 20% of the total lipid composition. It is essential for the optimal function of numerous enzymes that are involved in mitochondrial energy metabolism (Wikipedia). Cardiolipin biosynthesis occurs mainly in the mitochondria, but there also exists an alternative synthesis route for CDP-diacylglycerol that takes place in the endoplasmic reticulum. This second route may supplement this pathway. All membrane-localized enzymes are coloured dark green in the image. First, dihydroxyacetone phosphate (or glycerone phosphate) from glycolysis is used by the cytosolic enzyme glycerol-3-phosphate dehydrogenase [NAD(+)] to synthesize sn-glycerol 3-phosphate. Second, the mitochondrial outer membrane enzyme glycerol-3-phosphate acyltransferase esterifies an acyl-group to the sn-1 position of sn-glycerol 3-phosphate to form 1-acyl-sn-glycerol 3-phosphate (lysophosphatidic acid or LPA). Third, the enzyme 1-acyl-sn-glycerol-3-phosphate acyltransferase converts LPA into phosphatidic acid (PA or 1,2-diacyl-sn-glycerol 3-phosphate) by esterifying an acyl-group to the sn-2 position of the glycerol backbone. PA is then transferred to the inner mitochondrial membrane to continue cardiolipin synthesis. Fourth, magnesium-dependent phosphatidate cytidylyltransferase catalyzes the conversion of PA into CDP-diacylglycerol. Fifth, CDP-diacylglycerol--glycerol-3-phosphate 3-phosphatidyltransferase synthesizes phosphatidylglycerophosphate (PGP). Sixth, phosphatidylglycerophosphatase and protein-tyrosine phosphatase dephosphorylates PGP to form phosphatidylglycerol (PG). Last, cardiolipin synthase catalyzes the synthesis of cardiolipin by transferring a phosphatidyl group from a second CDP-diacylglycerol to PG. It requires a divalent metal cation cofactor.

Steps:
1. NADH + Dihydroxyacetone phosphate + Hydrogen Ion => NAD + Glycerol 3-phosphate; enzyme: Glycerol-3-phosphate dehydrogenase [NAD(+)], cytoplasmic (Gpd1l)
2. Oleoyl-CoA + Glycerol 3-phosphate => Coenzyme A + LPA(18:1(9Z)/0:0); enzyme: Glycerol-3-phosphate acyltransferase 2, mitochondrial (Gpat2)
3. LPA(18:1(9Z)/0:0) + Oleoyl-CoA => Coenzyme A + PA(18:1(9Z)/18:1(9Z)); enzyme: 1-acylglycerol-3-phosphate O-acyltransferase 1
4. Transport: PA(18:1(9Z)/18:1(9Z)) [Mitochondrial Outer Membrane] => PA(18:1(9Z)/18:1(9Z)) [Mitochondrial Inner Membrane]
5. Cytidine triphosphate + PA(18:1(9Z)/18:1(9Z)) => CDP-DG(18:1(9Z)/18:1(9Z)) + Pyrophosphate; enzyme: Phosphatidate cytidylyltransferase (Cds2); EC 2.7.7.41
6. CDP-DG(18:1(9Z)/18:1(9Z)) + Glycerol 3-phosphate => Cytidine monophosphate + PGP(18:1(9Z)/18:1(9Z)); enzyme: CDP-diacylglycerol--glycerol-3-phosphate 3-phosphatidyltransferase (Pgs1); EC 2.7.8.5
7. Water + PGP(18:1(9Z)/18:1(9Z)) => PG(18:1(9Z)/18:1(9Z)) + Phosphate; enzyme: Phosphatidylglycerophosphatase and protein-tyrosine phosphatase 1 (Ptpmt1)
8. CDP-DG(20:4(5Z,8Z,11Z,14Z)/18:1(11Z)) + PG(18:1(9Z)/18:1(9Z)) => Cytidine monophosphate + CL(18:1(9Z)/18:1(9Z)/20:4(5Z,8Z,11Z,14Z)/18:1(11Z)); enzyme: Cardiolipin synthase (CMP-forming) (Crls1)

Linked pathways:
Glycolysis via Dihydroxyacetone phosphate

Proteins:
Phosphatidate cytidylyltransferase (Cds2, G3V8W2); Phosphatidylglycerophosphatase and protein-tyrosine phosphatase 1 (Ptpmt1, G3V7B6); CDP-diacylglycerol--glycerol-3-phosphate 3-phosphatidyltransferase (Pgs1, D4A5W8); Cardiolipin synthase (CMP-forming) (Crls1, Q5U2V5); Glycerol-3-phosphate dehydrogenase [NAD(+)] (Gpd1l, D3ZAP9); Glycerol-3-phosphate acyltransferase 2, mitochondrial (Gpat2, D3ZI76); 1-acylglycerol-3-phosphate O-acyltransferase 1

Metabolites:
CDP-DG(18:1(9Z)/18:1(9Z)); CDP-DG(20:4(5Z,8Z,11Z,14Z)/18:1(11Z)); CL(18:1(9Z)/18:1(9Z)/20:4(5Z,8Z,11Z,14Z)/18:1(11Z)); Coenzyme A; Cytidine monophosphate; Cytidine triphosphate; Dihydroxyacetone phosphate; Glycerol 3-phosphate; Hydrogen Ion; LPA(18:1(9Z)/0:0); NAD; NADH; Oleoyl-CoA; PA(18:1(9Z)/18:1(9Z)); PG(18:1(9Z)/18:1(9Z)); PGP(18:1(9Z)/18:1(9Z)); Phosphate; Pyrophosphate; Water